Fischerella-sp-NIES-3754 (paromita98/RECONSTRUCTION-OF-GENOME-SCALE-METABOLIC-MODEL): colupulone and cohumulone biosynthesis
Organism: an organism or community that the file does not name
3 reactions and 1 gene.

1. Acetate:CoA ligase (AMP-forming), EC 6.2.1.1
   ATP + CoA + Acetate => PPi + H+ + AMP + Acetyl-CoA  (cytosol)
   Genes: NZ_AP017305_1_3701552_3703498
   KEGG R00235; MetaNetX MNXR95413

2. ATP:acetate adenylyltransferase, EC 6.2.1.1
   ATP + Acetate => PPi + Acetyl adenylate  (cytosol)
   Genes: NZ_AP017305_1_3701552_3703498
   KEGG R00316; MetaNetX MNXR105307

3. acetyl adenylate:CoA acetyltransferase, EC 6.2.1.1
   CoA + Acetyl adenylate => H+ + AMP + Acetyl-CoA  (cytosol)
   Genes: NZ_AP017305_1_3701552_3703498
   KEGG R00236; MetaNetX MNXR105304